Alanine and Aspartate Metabolism in an organism or community that the file does not name
Subsystem of JX_bin_8_pep (JianfengLiu1/Biohydrogen_GEMs_iMeta), a genome-scale metabolic model of an organism or community that the file does not name. It holds 5 reactions and 7 genes.
The model file names no subsystems; reactions are grouped by the subsystem or pathway that their identifiers have in BiGG, VMH, KEGG or MetaCyc, so a group may be only a fragment of its pathway.

1. Alanine racemase, EC 5.1.1.1
   L-Alanine <-> D-Alanine  (cytosol)
   Genes: JX_bin_8_GM000090 or JX_bin_8_GM001251

2. L-asparaginase, EC 3.5.1.1, 3.5.1.38, 3.5.5.4
   L-Asparagine + H2O -> L-Aspartate + Ammonium  (cytosol)
   Genes: JX_bin_8_GM001488

3. L-aspartate oxidase, EC 1.4.3.16, 1.4.3.2
   L-Aspartate + H2O + O2 -> Hydrogen peroxide + Ammonium + Oxaloacetate  (cytosol)
   Genes: JX_bin_8_GM000889

4. Aspartate transaminase, EC 2.6.1.1
   2-Oxoglutarate + L-Aspartate <-> L-Glutamate + Oxaloacetate  (cytosol)
   Genes: JX_bin_8_GM000306 or JX_bin_8_GM001757

5. E L-alanine-alpha-keto acid aminotransferase, EC 2.6.1.12
   L-Alanine + Oxaloacetate <-> L-Aspartate + Pyruvate  (cytosol)
   Genes: JX_bin_8_GM000786

Genes: JX_bin_8_GM000090, JX_bin_8_GM001251, JX_bin_8_GM001488, JX_bin_8_GM000889, JX_bin_8_GM000306, JX_bin_8_GM001757, JX_bin_8_GM000786